AGORA2 Enterococcus faecium E3548: Starch and sucrose metabolism
Organism: Enterococcus faecium E3548
9 reactions and 12 genes.

- cellobiose + H2O => 2 D-glucose in the cytosol. 1,4-beta-D-Glucan glucohydrolase (EC 3.2.1.21), encoded by OKS_RS09575 or OKS_RS15940 or OKS_RS09560 or OKS_RS11330 or OKS_RS12940 or OKS_RS06040 or OKS_RS11320.
- H2O + alpha-Methyl-D-glucoside <=> D-glucose + methanol in the cytosol. beta-glucosidase (methyl-alpha-D-glucoside) (EC 3.2.1.21), encoded by OKS_RS09560 or OKS_RS15940 or OKS_RS09575 or OKS_RS11320 or OKS_RS06040 or OKS_RS12940 or OKS_RS11330.
- H2O + beta-Methylglucoside <=> D-glucose + methanol in the cytosol. beta-glucosidase (EC 3.2.1.21), encoded by OKS_RS11330 or OKS_RS12940 or OKS_RS11320 or OKS_RS06040 or OKS_RS09575 or OKS_RS15940 or OKS_RS09560.
- Maltose + phosphate <=> beta D-Glucose 1-phosphate + D-glucose in the cytosol. Maltose phosphorylase (EC 2.4.1.8), encoded by OKS_RS12505 and OKS_RS12505.
- phosphate + Trehalose <=> beta D-Glucose 1-phosphate + D-glucose in the cytosol. alpha,alpha-Trehalose:orthophosphate beta-D-glucosyltransferase (EC 2.4.1.64), encoded by OKS_RS12505 and OKS_RS12505.
- H2O + Maltose => 2 D-glucose in the cytosol. Alpha-Glucosidase (EC 3.2.1.20), encoded by OKS_RS07725.
- H2O + Maltose 6-phosphate => D-Glucose 6-phosphate + D-glucose in the cytosol. maltose-6-phosphate hydrolase (EC 3.2.1.122), encoded by OKS_RS08925.
- Acetyl-CoA + Maltose <=> Acetyl-maltose + CoA in the cytosol. maltose O-acetyltransferase (EC 2.3.1.79), encoded by OKS_RS13610.
- H2O + alpha,alpha-Trehalose 6-phosphate => D-Glucose 6-phosphate + D-glucose in the cytosol. trehalose-6-phosphate hydrolase (EC 3.2.1.93), encoded by OKS_RS12300.

Genes: OKS_RS09575, OKS_RS15940, OKS_RS09560, OKS_RS11330, OKS_RS12940, OKS_RS06040, OKS_RS11320, OKS_RS07725, OKS_RS08925, OKS_RS13610, OKS_RS12505, OKS_RS12300